One subsystem of AGORA 1.03 Porphyromonas gingivalis W83, a genome-scale metabolic model of Porphyromonas gingivalis W83: 7 reactions and 10 genes.

- 5-amino-1-(5-phospho-D-ribosyl)imidazole + H2O + NAD+ → 4-Amino-2-methyl-5-phosphomethylpyrimidine + 2 Formate + 3 H+ + NADH in the cytosol. 4-amino-2-methyl-5-phosphomethylpyrimidine synthetase, encoded by 242619.13.peg.1811.
- 4-Amino-2-methyl-5-phosphomethylpyrimidine + ATP → 2-Methyl-4-amino-5-hydroxymethylpyrimidine diphosphate + ADP in the cytosol. phosphomethylpyrimidine kinase (EC 2.7.4.7), encoded by 242619.13.peg.1810.
- 2-Methyl-4-amino-5-hydroxymethylpyrimidine diphosphate + 4-Methyl-5-(2-phosphoethyl)-thiazole + H+ → Diphosphate + Thiamin monophosphate in the cytosol. thiamine-phosphate diphosphorylase (EC 2.5.1.3), encoded by 242619.13.peg.2093.
- ATP + Thiamin monophosphate → ADP + Thiamine diphosphate in the cytosol. thiamine-phosphate kinase (EC 2.7.4.16), encoded by 242619.13.peg.622.
- 4-Amino-5-hydroxymethyl-2-methylpyrimidine + ATP → 4-Amino-2-methyl-5-phosphomethylpyrimidine + ADP + H+ in the cytosol. hydroxymethylpyrimidine kinase (ATP) (EC 2.7.1.49), encoded by 242619.13.peg.1810.
- ATP + L-cysteine + 1-deoxy-D-xylulose 5-phosphate + L-tyrosine → 4-Hydroxy-benzyl alcohol + 4-Methyl-5-(2-phosphoethyl)-thiazole + L-alanine + AMP + CO2 + H2O + H+ + Diphosphate in the cytosol. thiazole phosphate synthesis, encoded by 242619.13.peg.434 and 242619.13.peg.2092 and 242619.13.peg.1724 and 242619.13.peg.2091 and 242619.13.peg.2095.
- ATP + Thiamin → AMP + H+ + Thiamine diphosphate in the cytosol. Thiamin Pyrophosphokinase (Ec 2.7.6.2), encoded by 242619.13.peg.1871.

Genes: 242619.13.peg.1811, 242619.13.peg.1810, 242619.13.peg.434, 242619.13.peg.2092, 242619.13.peg.1724, 242619.13.peg.2091, 242619.13.peg.2095, 242619.13.peg.1871, 242619.13.peg.622, 242619.13.peg.2093

Subsystem: Thiamine metabolism